Path2Models BMID000000140892: alpha-Linolenic acid metabolism
Organism: Streptococcus pneumoniae (strain 70585)
3 reactions and 1 gene.
The model assigns no subsystems; reactions are grouped by the KEGG pathway of their KEGG reaction, so a group may be only a fragment of its pathway. Arrows are two-way because the pipeline did not curate directions.

1. R07889 (MNXR17648_i), EC 4.2.1.17, 4.2.1.74
   H2O + OPC8-trans-2-enoyl-CoA <=> OPC8-3-hydroxyacyl-CoA  (intracellular)
   Genes: MetaCyc_GH4U_477_MONOMER

2. R07893 (MNXR17652_i), EC 4.2.1.17, 4.2.1.74
   H2O + OPC6-trans-2-enoyl-CoA <=> OPC6-3-hydroxyacyl-CoA  (intracellular)
   Genes: MetaCyc_GH4U_477_MONOMER

3. R07897 (MNXR17656_i), EC 4.2.1.17, 4.2.1.74
   H2O + OPC4-trans-2-enoyl-CoA <=> OPC4-3-hydroxyacyl-CoA  (intracellular)
   Genes: MetaCyc_GH4U_477_MONOMER